One subsystem of Generic genome-scale metabolic model of Homo sapiens (QuantitativeBiology/ai-hackathon-humangem), a genome-scale metabolic model of Homo sapiens: 10 reactions and 3 genes.

1. 3- (4-Hydroxyphenyl-)Lactate Formation
   4-hydroxyphenylpyruvate + H+ + NADH → 4-hydroxyphenyllactate + NAD+  (mitochondria)
   Evidence: PMID 11583838, 12232327

2. 4-Hydroxycinnamate Formation
   4-hydroxyphenyllactate → 4-coumarate + H2O  (mitochondria)
   Evidence: PMID 11583838, 12232327

3. P-coumaroyl-CoA formation, EC 6.2.1.12
   4-coumarate + ATP + CoA → 4-coumaroyl-CoA + AMP + PPi  (mitochondria)
   Evidence: PMID 11583838, 12232327

4. 4-hydroxybenzoyl-CoA formation
   4-coumaroyl-CoA + CoA + H2O + NAD+ → 4-hydroxybenzoyl-CoA + acetyl-CoA + H+ + NADH  (mitochondria)
   Evidence: PMID 11583838, 12232327

5. 4-Hydroxybenzoate Formation
   4-hydroxybenzoyl-CoA + H2O → 4-hydroxybenzoate + CoA + H+  (mitochondria)
   Evidence: PMID 11583838, 12232327

6. Hydroxylation of 3-Decaprenyl-4-Hydroxybenzoate (NADH)
   3-decaprenyl-4-hydroxybenzoate + H+ + NADH + O2 → 3,4-dihydroxy-5-all-trans-decaprenylbenzoate + H2O + NAD+  (mitochondria)
   Evidence: PMID 11051212

7. Ubiquinone Biosynthesis Monooxgenase Coq6, EC 1.14.15.-
   2-methoxy-6-(all-trans-decaprenyl)phenol + O2 → H2O + 2-Decaprenyl-6-Methoxy-1,4-Benzoquinone  (mitochondria)
   Genes: COQ6
   Evidence: PMID 11051212, 1965190, 7380842

8. Ubiquinone Biosynthesis Methyltransferase Coq5
   SAM + 2-Decaprenyl-6-Methoxy-1,4-Benzoquinone → H+ + SAH + 2-Decaprenyl-6-Methoxy-3-Methyl-1,4-Benzoquinone  (mitochondria)
   Evidence: PMID 10777520, 1965190, 7380842

9. Ubiquinone Biosynthesis Coq7, EC 3.1.1.1
   H+ + NADPH + O2 + 2-Decaprenyl-6-Methoxy-3-Methyl-1,4-Benzoquinone → H2O + NADP+ + 2-Decaprenyl-5-Hydroxy-6-Methoxy-3-Methyl-1,4-Benzoquinone  (mitochondria)
   Genes: COQ7
   Evidence: PMID 11051212, 1965190, 7380842

10. Methyltransferase Coq3, EC 2.1.1.-
   SAM + 2-Decaprenyl-5-Hydroxy-6-Methoxy-3-Methyl-1,4-Benzoquinone → H+ + SAH + ubiquinone  (mitochondria)
   Genes: COQ3
   Evidence: PMID 10777520, 11051212, 1965190, 7380842

Genes: COQ3, COQ6, COQ7

Subsystem: Ubiquinone synthesis